Histidine metabolism in Staphylococcus aureus subsp aureus 21195
Subsystem of AGORA2 Staphylococcus aureus subsp aureus 21195, a genome-scale metabolic model of Staphylococcus aureus subsp aureus 21195, version 2.01. It holds 17 reactions and 16 genes.

1. ATP phosphoribosyltransferase (ATPPRT), EC 2.4.2.17
   ATP + 5-Phospho-alpha-D-ribose 1-diphosphate → Diphosphate + 1-(5-Phosphoribosyl)-ATP  (cytosol)
   Genes: 904728.3.1978_2.peg

2. phosphoribosyl-ATP pyrophosphatase (PRATPP), EC 3.6.1.31
   H2O + 1-(5-Phosphoribosyl)-ATP → H+ + Diphosphate + 1-(5-Phosphoribosyl)-AMP  (cytosol)
   Genes: 904728.3.1970_5_4.peg

3. phosphoribosyl-AMP cyclohydrolase (PRAMPC), EC 3.5.4.19
   H2O + 1-(5-Phosphoribosyl)-AMP → 1-(5-Phosphoribosyl)-5-[(5-phosphoribosylamino)methylideneamino]imidazole-4-carboxamide  (cytosol)
   Genes: 904728.3.1970_5_4.peg

4. 1-(5-phosphoribosyl)-5-[(5-phosphoribosylamino)methylideneamino)imidazole-4-carboxamide isomerase (PRMICI), EC 5.3.1.16
   1-(5-Phosphoribosyl)-5-[(5-phosphoribosylamino)methylideneamino]imidazole-4-carboxamide ⇌ 5-[(5-phospho-1-deoxyribulos-1-ylamino)methylideneamino]-1-(5-phosphoribosyl)imidazole-4-carboxamide  (cytosol)
   Genes: 904728.3.1972_6.peg

5. Imidazole-glycerol-3-phosphate synthase (IG3PS), EC 2.4.2.-
   L-glutamine + 5-[(5-phospho-1-deoxyribulos-1-ylamino)methylideneamino]-1-(5-phosphoribosyl)imidazole-4-carboxamide → 5-Amino-1-(5-Phospho-D-ribosyl)imidazole-4-carboxamide + D-erythro-1-(Imidazol-4-yl)glycerol 3-phosphate + L-glutamate + H+  (cytosol)
   Genes: 904728.3.1973_7.peg

6. imidazoleglycerol-phosphate dehydratase (IGPDH), EC 4.2.1.19
   D-erythro-1-(Imidazol-4-yl)glycerol 3-phosphate → H2O + 3-(Imidazol-4-yl)-2-oxopropyl phosphate  (cytosol)
   Genes: 904728.3.1974_8.peg

7. Histidinol-phosphate aminotransferase (EC 2.6.1.9) (HSTPTr)
   2-Oxoglutarate + L-Histidinol phosphate ⇌ L-glutamate + 3-(Imidazol-4-yl)-2-oxopropyl phosphate  (cytosol)
   Genes: SA21195_RS13945 and SA21195_RS05905

8. histidinol-phosphatase (HISTP), EC 3.1.3.15
   H2O + L-Histidinol phosphate → L-Histidinol + phosphate  (cytosol)

9. histidinol dehydrogenase (HISTD), EC 1.1.1.23
   H2O + L-Histidinol + 2 NAD+ → 3 H+ + L-histidine + 2 NADH  (cytosol)
   Genes: 904728.3.1976_15.peg

10. Histidase (HISD), EC 4.3.1.3
   L-histidine → Ammonium + Urocanate  (cytosol)
   Genes: SA21195_RS14170

11. Urocanase (URCN), EC 4.2.1.49
   H2O + Urocanate → 4-Imidazolone-5-propanoate  (cytosol)
   Genes: SA21195_RS10770

12. Imidazolonepropionase (IZPN), EC 3.5.2.7
   4-Imidazolone-5-propanoate + H2O → N-Formimidoyl-L-glutamate + H+  (cytosol)
   Genes: SA21195_RS10765

13. formimidoylglutamase (FGLU), EC 3.5.3.8
   N-Formimidoyl-L-glutamate + H2O + H+ → Formamide + L-glutamate  (cytosol)
   Genes: SA21195_RS10785

14. L-histidinol:NAD+ oxidoreductase (HISTDOX)
   L-Histidinol + NAD+ ⇌ H+ + L-Histidinal + NADH  (cytosol)
   Genes: SA21195_RS13950

15. L-histidinal:NAD+ oxidoreductase (HISTLOX)
   H2O + L-Histidinal + NAD+ → 2 H+ + L-histidine + NADH  (cytosol)
   Genes: SA21195_RS13950

16. Imidazole Acetaldeyde Dehydrogenase (IMACTD), EC 1.2.1.3
   H2O + imidazole-4-acetaldehyde + NAD+ → 2 H+ + imidazol-4-ylacetate + NADH  (cytosol)
   Genes: SA21195_RS08420 or SA21195_RS04530

17. iad[c] amidohydrolase (INHINDH), EC 3.5.1.4
   H2O + Indole-3-acetamide → indole-3-acetate + Ammonium  (cytosol)
   Genes: SA21195_RS09590